# Metabolic pathways - Nothobranchius furzeri (turquoise killifish) (part 8 of 14)
KEGG pathway nfu01100
Organism: Nothobranchius furzeri (turquoise killifish) (Eukaryotes > Animals > Fishes > other Teleostei)
The steps and any description are KEGG's general ones. This genome's genes are matched to them by orthology.

Further reactions:
Episterol <=> 5,7,24(28)-Ergostatrienol. Episterol + 2 Ferrocytochrome b5 + Oxygen + 2 H+ <=> 5,7,24(28)-Ergostatrienol + 2 Ferricytochrome b5 + 2 H2O (R07505). Catalysed by Delta7-sterol 5-desaturase: sc5d.
24-Methylenecholesterol <=> 24-epi-Campesterol. 24-Methylenecholesterol + NADPH + H+ <=> 24-epi-Campesterol + NADP+ (R11096, EC 1.3.1.-). Catalysed by Delta24-sterol reductase: dhcr24.
Carnosine <=> beta-Alanyl-N(pi)-methyl-L-histidine. S-Adenosyl-L-methionine + Carnosine <=> S-Adenosyl-L-homocysteine + beta-Alanyl-N(pi)-methyl-L-histidine (R02144, EC 2.1.1.22). Catalysed by carnosine N-methyltransferase: carnmt1 (107393681).
beta-Alanine <=> Carnosine. Carnosine + H2O <=> beta-Alanine + L-Histidine (R01166, EC 3.4.13.18). Catalysed by cytosolic nonspecific dipeptidase: cndp2 (107394616).
3-Oxopropanoate <=> beta-Alanine. beta-Alanine + 2-Oxoglutarate <=> 3-Oxopropanoate + L-Glutamate (R00908, EC 2.6.1.19). Catalysed by 4-aminobutyrate aminotransferase / (S)-3-amino-2-methylpropionate transaminase: abat.
Propanoyl-CoA <=> (S)-Methylmalonyl-CoA. (S)-Methylmalonyl-CoA <=> Propanoyl-CoA + CO2 (R00923, EC 4.1.1.-). Catalysed by ethylmalonyl-CoA/methylmalonyl-CoA decarboxylase: echdc1 (107378790).
Methylmalonate <=> (R)-Methylmalonyl-CoA. Methylmalonate + CoA + ATP <=> (R)-Methylmalonyl-CoA + AMP + Diphosphate (R03383, EC 6.2.1.-). Catalysed by malonyl-CoA/methylmalonyl-CoA synthetase: acsf3 (107381230).
Propanoyl-CoA <=> 2-Methylacetoacetyl-CoA. Propanoyl-CoA + Acetyl-CoA <=> CoA + 2-Methylacetoacetyl-CoA (R00927, EC 2.3.1.16). Catalysed by acetyl-CoA acyltransferase 2: acaa2; acetyl-CoA acyltransferase: hadhb; acetyl-CoA acyltransferase 1: acaa1.
Propanoyl-CoA <=> Enzyme N6-(S-propyldihydrolipoyl)lysine. Propanoyl-CoA + Enzyme N6-(dihydrolipoyl)lysine <=> CoA + Enzyme N6-(S-propyldihydrolipoyl)lysine (R10998, EC 2.3.1.168). Catalysed by 2-oxoisovalerate dehydrogenase E2 component (dihydrolipoyl transacylase): dbt.
2,5-Dichloro-4-oxohex-2-enedioate <=> 2,5-Dichloro-carboxymethylenebut-2-en-4-olide. 2,5-Dichloro-carboxymethylenebut-2-en-4-olide + H2O <=> 2,5-Dichloro-4-oxohex-2-enedioate (R06835, EC 3.1.1.45). Catalysed by carboxymethylenebutenolidase: cmbl (107382946).
L-Glutamate <=> L-Glutamine. L-Glutamine + H2O <=> L-Glutamate + Ammonia (R00256, EC 3.5.1.2, 6.3.5.5). Catalysed by glutaminase: glsa (107384663), gls2b (107385378), gls2a (107391206); carbamoyl-phosphate synthase / aspartate carbamoyltransferase / dihydroorotase: cad.
2-Oxoglutaramate <=> 2-Oxoglutarate. 2-Oxoglutaramate + H2O <=> 2-Oxoglutarate + Ammonia (R00269, EC 3.5.1.3). Catalysed by omega-amidase: nit2 (107395052).
L-Glutamate <=> (S)-1-Pyrroline-5-carboxylate. (S)-1-Pyrroline-5-carboxylate + NAD+ + 2 H2O <=> L-Glutamate + NADH + H+ (R00707, EC 1.2.1.88). Catalysed by 1-pyrroline-5-carboxylate dehydrogenase: aldh4a1.
2-Oxoglutarate <=> L-Glutamate. L-Glutamate + NAD+ + H2O <=> 2-Oxoglutarate + Ammonia + NADH + H+ (R00243, EC 1.4.1.3). Catalysed by glutamate dehydrogenase (NAD(P)+): glud1b.
Glycine + 2-Oxoglutarate <=> Glyoxylate + L-Glutamate. Glycine + H2O + Oxygen <=> Glyoxylate + Ammonia + Hydrogen peroxide (R00366, EC 1.4.3.3). Catalysed by D-amino-acid oxidase: dao (107393981).
Glyoxylate <=> Glycolate. Glycolate + NADP+ <=> Glyoxylate + NADPH + H+ (R00465, EC 1.1.1.79). Catalysed by glyoxylate/hydroxypyruvate reductase: grhpra, grhprb.
Glyoxylate <=> (4R)-4-Hydroxy-2-oxoglutarate. (4R)-4-Hydroxy-2-oxoglutarate <=> Pyruvate + Glyoxylate (R00471, EC 4.1.3.16). Catalysed by 4-hydroxy-2-oxoglutarate aldolase: hoga1 (107382406).
(4R)-4-Hydroxy-2-oxoglutarate <=> L-erythro-4-Hydroxyglutamate. L-erythro-4-Hydroxyglutamate + 2-Oxoglutarate <=> (4R)-4-Hydroxy-2-oxoglutarate + L-Glutamate (R05052, EC 2.6.1.1). Catalysed by aspartate aminotransferase, cytoplasmic: got1, 107382402; aspartate aminotransferase, mitochondrial: got2b.
L-erythro-4-Hydroxyglutamate <=> L-1-Pyrroline-3-hydroxy-5-carboxylate. L-1-Pyrroline-3-hydroxy-5-carboxylate + NAD+ + 2 H2O <=> L-erythro-4-Hydroxyglutamate + NADH + H+ (R04444, EC 1.2.1.88). Catalysed by 1-pyrroline-5-carboxylate dehydrogenase: aldh4a1.
L-erythro-4-Hydroxyglutamate <=> L-1-Pyrroline-3-hydroxy-5-carboxylate. L-1-Pyrroline-3-hydroxy-5-carboxylate + NADP+ + 2 H2O <=> L-erythro-4-Hydroxyglutamate + NADPH + H+ (R04445, EC 1.2.1.88). Catalysed by 1-pyrroline-5-carboxylate dehydrogenase: aldh4a1.
L-erythro-4-Hydroxyglutamate <=> L-4-Hydroxyglutamate semialdehyde. L-erythro-4-Hydroxyglutamate + NADH + H+ <=> L-4-Hydroxyglutamate semialdehyde + NAD+ + H2O (R05051, EC 1.2.1.88). Catalysed by 1-pyrroline-5-carboxylate dehydrogenase: aldh4a1.
L-Serine + Glyoxylate <=> Glycine + Hydroxypyruvate. L-Serine + Pyruvate <=> Hydroxypyruvate + L-Alanine (R00585, EC 2.6.1.51). Catalysed by alanine-glyoxylate transaminase / serine-glyoxylate transaminase / serine-pyruvate transaminase: agxtb, agxta.
Pyridoxine <=> Pyridoxine phosphate. ATP + Pyridoxine <=> ADP + Pyridoxine phosphate (R01909, EC 2.7.1.35). Catalysed by pyridoxine kinase: pdxkb (107376125), 107390226.
Pyridoxine <=> Pyridoxine phosphate. Pyridoxine + Orthophosphate <=> Pyridoxine phosphate + H2O (R01911, EC 3.1.3.74). Catalysed by pyridoxal phosphatase: pdxp (107394160); pyridoxal phosphate phosphatase PHOSPHO2: phospho2 (107381999).
Hydroxypyruvate <=> 2-Hydroxy-3-oxopropanoate (R01394, EC 5.3.1.22). Catalysed by hydroxypyruvate isomerase: hyi (107387331).
Glycine <=> L-2-Amino-3-oxobutanoic acid. Acetyl-CoA + Glycine <=> CoA + L-2-Amino-3-oxobutanoic acid (R00371, EC 2.3.1.29). Catalysed by glycine C-acetyltransferase: gcat (107376241).
Glycine <=> L-Threonine. L-Threonine <=> Glycine + Acetaldehyde (R00751, EC 4.1.2.48). Catalysed by threonine aldolase: tha1 (107387734).
L-Threonine <=> L-2-Amino-3-oxobutanoic acid. L-Threonine + NAD+ <=> L-2-Amino-3-oxobutanoic acid + NADH + H+ (R01465, EC 1.1.1.103). Catalysed by threonine 3-dehydrogenase: tdh (107377499), 107381048, tdh2 (107392528).
L-Aspartate <=> N-Acetyl-L-aspartate. Acetyl-CoA + L-Aspartate <=> CoA + N-Acetyl-L-aspartate (R00487, EC 2.3.1.17). Catalysed by aspartate N-acetyltransferase: aspnat (107377265).
L-Aspartate <=> N-Acetyl-L-aspartate. N-Acetyl-L-aspartate + H2O <=> Acetate + L-Aspartate (R00488, EC 3.5.1.15). Catalysed by aspartoacylase: aspa (107386659).
D-Aspartate <=> Oxaloacetate. D-Aspartate + H2O + Oxygen <=> Oxaloacetate + Ammonia + Hydrogen peroxide (R00359, EC 1.4.3.1). Catalysed by D-aspartate oxidase: ddo (107391982).
Acetate <=> Acetyl adenylate. ATP + Acetate <=> Diphosphate + Acetyl adenylate (R00316, EC 6.2.1.1). Catalysed by acetyl-CoA synthetase: acss1, acss2l, acss2.
Acetyl adenylate <=> Acetyl-CoA. Acetyl adenylate + CoA <=> AMP + Acetyl-CoA (R00236, EC 6.2.1.1). Catalysed by acetyl-CoA synthetase: acss1, acss2l, acss2.
Acetaldehyde <=> Acetate. Acetaldehyde + NAD+ + H2O <=> Acetate + NADH + H+ (R00710, EC 1.2.1.3). Catalysed by aldehyde dehydrogenase (NAD+): aldh16a1, aldh2, 107380741, 107380742, aldh3a2b; aldehyde dehydrogenase family 9 member A1: aldh9a1b, aldh9a1a.1; aldehyde dehydrogenase family 7 member A1: aldh7a1.
Acetaldehyde <=> Acetate. Acetaldehyde + NADP+ + H2O <=> Acetate + NADPH + H+ (R00711, EC 1.2.1.5). Catalysed by aldehyde dehydrogenase (NAD(P)+): aldh3b1, aldh3b4.
Pyruvate <=> (R)-Lactate. (R)-Lactate + 2 Ferricytochrome c <=> Pyruvate + 2 Ferrocytochrome c + 2 H+ (R00197, EC 1.1.2.4). Catalysed by D-lactate dehydrogenase (cytochrome): ldhd (107389250).
Acetyl phosphate <=> Acetate. Acetyl phosphate + H2O <=> Acetate + Orthophosphate (R00317, EC 3.6.1.7). Catalysed by acylphosphatase: acyp1 (107392396), 107396546.
Pyruvate <=> Acetyl-CoA. Pyruvate + CoA + NAD+ <=> Acetyl-CoA + CO2 + NADH + H+ (R00209, EC 1.2.1.104). Catalysed by pyruvate dehydrogenase E1 component subunit alpha: pdha1b (107383114), pdha1a (107386416); pyruvate dehydrogenase E1 component subunit beta: pdhb (107395043); dihydrolipoyl dehydrogenase: dldh; pyruvate dehydrogenase E2 component (dihydrolipoyllysine-residue acetyltransferase): dlat (107386379).
Pyruvate <=> (S)-Lactate. (S)-Lactate + NAD+ <=> Pyruvate + NADH + H+ (R00703, EC 1.1.1.27). Catalysed by L-lactate dehydrogenase: ldhb (107381468), ldhbb (107388469), ldha (107389005).
Pyruvate <=> L-Cysteine. L-Cysteine + H2O <=> Hydrogen sulfide + Pyruvate + Ammonia (R00782, EC 4.4.1.1, 4.4.1.13). Catalysed by kynurenine---oxoglutarate transaminase / cysteine-S-conjugate beta-lyase / glutamine---phenylpyruvate transaminase: kyat1, ccbl2; cystathionine gamma-lyase: cth.
L-Cystine <=> Thiocysteine. L-Cystine + H2O <=> Pyruvate + Ammonia + Thiocysteine (R02408, EC 4.4.1.1, 4.4.1.13). Catalysed by kynurenine---oxoglutarate transaminase / cysteine-S-conjugate beta-lyase / glutamine---phenylpyruvate transaminase: kyat1, ccbl2; cystathionine gamma-lyase: cth.
L-Cysteate <=> 3-Sulfopyruvate. L-Cysteate + 2-Oxoglutarate <=> 3-Sulfopyruvate + L-Glutamate (R02433, EC 2.6.1.1). Catalysed by aspartate aminotransferase, cytoplasmic: got1, 107382402; aspartate aminotransferase, mitochondrial: got2b.
Pyruvate <=> Mercaptopyruvate. Mercaptopyruvate + Thioredoxin <=> Hydrogen sulfide + Pyruvate + Thioredoxin disulfide (R03105, EC 2.8.1.2). Catalysed by thiosulfate/3-mercaptopyruvate sulfurtransferase: mpst (107376359), 107376360.
Mercaptopyruvate <=> L-Cysteine. L-Cysteine + 2-Oxoglutarate <=> Mercaptopyruvate + L-Glutamate (R00895, EC 2.6.1.3). Catalysed by cysteine transaminase: zgc:110843 (107380706).
3-Sulfinylpyruvate <=> 3-Sulfino-L-alanine. 3-Sulfino-L-alanine + 2-Oxoglutarate <=> 3-Sulfinylpyruvate + L-Glutamate (R02619, EC 2.6.1.1). Catalysed by aspartate aminotransferase, cytoplasmic: got1, 107382402; aspartate aminotransferase, mitochondrial: got2b.
3-Sulfino-L-alanine <=> L-Cysteine. L-Cysteine + Oxygen <=> 3-Sulfino-L-alanine (R00893, EC 1.13.11.20). Catalysed by cysteine dioxygenase: cdo1 (107394154).
L-Cysteine + [Enzyme]-cysteine <=> [Enzyme]-S-sulfanylcysteine. [Enzyme]-cysteine + L-Cysteine <=> [Enzyme]-S-sulfanylcysteine + L-Alanine (R07460, EC 2.8.1.7). Catalysed by cysteine desulfurase: nfs1 (107384978).
3-Sulfino-L-alanine <=> Hypotaurine. 3-Sulfino-L-alanine <=> Hypotaurine + CO2 (R02466, EC 4.1.1.15, 4.1.1.29). Catalysed by glutamate decarboxylase: gad2, 107384443, gad1; sulfinoalanine decarboxylase / aspartate 1-decarboxylase: 107372380, 107372381, csad.
Taurine <=> L-Cysteate. L-Cysteate <=> Taurine + CO2 (R01682, EC 4.1.1.15, 4.1.1.29). Catalysed by glutamate decarboxylase: gad2, 107384443, gad1; sulfinoalanine decarboxylase / aspartate 1-decarboxylase: 107372380, 107372381, csad.
Hypotaurine <=> Taurine. Hypotaurine + NADPH + H+ + Oxygen <=> Taurine + NADP+ + H2O (R12959, EC 1.8.1.-). Catalysed by dimethylaniline monooxygenase (N-oxide forming) / hypotaurine monooxygenase: 107373082, 107374031, 107374648, 107397091, 107397096, 107397097, si:dkey-239i20.4 (107397099).
Mercaptopyruvate <=> L-Cysteine. L-Cysteine + 2-Oxoglutarate <=> Mercaptopyruvate + Glutamate (R00896, EC 2.6.1.1). Catalysed by aspartate aminotransferase, cytoplasmic: got1, 107382402; aspartate aminotransferase, mitochondrial: got2b.
Phosphoenolpyruvate <=> Pyruvate. Nucleoside triphosphate + Pyruvate <=> NDP + Phosphoenolpyruvate (R02320, EC 2.7.1.40). Catalysed by pyruvate kinase: pklr, pkma, 107388617.
Oxaloacetate <=> L-Aspartate. L-Aspartate + H2O + Oxygen <=> Oxaloacetate + Ammonia + Hydrogen peroxide (R00357, EC 1.4.3.2). Catalysed by L-amino-acid oxidase: 107374444, 107374445, il4i1.
2-Oxoglutarate <=> Succinyl-CoA. 2-Oxoglutarate + CoA + NAD+ <=> Succinyl-CoA + CO2 + NADH + H+ (R08549, EC 1.2.1.105). Catalysed by 2-oxoglutarate dehydrogenase E1 component: ogdha, ogdhb; dihydrolipoyl dehydrogenase: dldh; 2-oxoglutarate dehydrogenase E2 component (dihydrolipoamide succinyltransferase): dlst.
D-Glutamate <=> D-Glutamine. D-Glutamine + H2O <=> D-Glutamate + Ammonia (R01579, EC 3.5.1.2). Catalysed by glutaminase: glsa, gls2b, gls2a.
D-Glutamate <=> 5-Oxo-D-proline. D-Glutamate <=> 5-Oxo-D-proline + H2O (R01583, EC 4.2.1.48). Catalysed by D-glutamate cyclase: dglucy (107391670).
trans,trans-Farnesyl diphosphate <=> Squalene. 2 trans,trans-Farnesyl diphosphate + NADPH + H+ <=> Squalene + 2 Diphosphate + NADP+ (R06223, EC 2.5.1.21). Catalysed by farnesyl-diphosphate farnesyltransferase: fdft1.
Lanosterol <=> 4,4-Dimethyl-5alpha-cholesta-8,14,24-trien-3beta-ol. Lanosterol + 6 Reduced ferredoxin + 6 H+ + 3 Oxygen <=> 4,4-Dimethyl-5alpha-cholesta-8,14,24-trien-3beta-ol + Formate + 6 Oxidized ferredoxin + 4 H2O (R12323, EC 1.14.15.36). Catalysed by sterol 14alpha-demethylase: cyp51a1.
Zymosterol <=> 5alpha-Cholesta-7,24-dien-3beta-ol (R04804, EC 5.3.3.5). Catalysed by cholestenol Delta-isomerase: ebp.
Desmosterol <=> Cholesterol. Cholesterol + NADP+ <=> Desmosterol + H+ + NADPH (R01457, EC 1.3.1.72). Catalysed by Delta24-sterol reductase: dhcr24.
7-Dehydrodesmosterol <=> 7-Dehydrocholesterol. 7-Dehydrodesmosterol + NADPH + H+ <=> 7-Dehydrocholesterol + NADP+ (R07507, EC 1.3.1.72). Catalysed by Delta24-sterol reductase: dhcr24.
Lathosterol <=> 5alpha-Cholesta-7,24-dien-3beta-ol. Lathosterol + NADP+ <=> 5alpha-Cholesta-7,24-dien-3beta-ol + NADPH + H+ (R05703, EC 1.3.1.72). Catalysed by Delta24-sterol reductase: dhcr24.
2-Methylpropanoyl-CoA <=> 2-Methylprop-2-enoyl-CoA. 2-Methylpropanoyl-CoA + Acceptor <=> 2-Methylprop-2-enoyl-CoA + Reduced acceptor (R02661, EC 1.3.8.1, 1.3.8.5, 1.3.8.7, 1.3.99.-). Catalysed by butyryl-CoA dehydrogenase: acads; acyl-CoA dehydrogenase: acadm; short-chain 2-methylacyl-CoA dehydrogenase: acadsb; isobutyryl-CoA dehydrogenase: acad8 (107380094).
2-Methylprop-2-enoyl-CoA <=> (S)-3-Hydroxyisobutyryl-CoA. 2-Methylprop-2-enoyl-CoA + H2O <=> (S)-3-Hydroxyisobutyryl-CoA (R04224, EC 4.2.1.17). Catalysed by enoyl-CoA hydratase: echs1; enoyl-CoA hydratase / 3-hydroxyacyl-CoA dehydrogenase / 3,2-trans-enoyl-CoA isomerase: ehhadh; enoyl-CoA hydratase / long-chain 3-hydroxyacyl-CoA dehydrogenase: hadhab.
(S)-3-Hydroxyisobutyryl-CoA <=> (S)-3-Hydroxyisobutyrate. (S)-3-Hydroxyisobutyryl-CoA + H2O <=> CoA + (S)-3-Hydroxyisobutyrate (R05064, EC 3.1.2.4). Catalysed by 3-hydroxyisobutyryl-CoA hydrolase: hibch.
(S)-3-Hydroxyisobutyrate <=> (S)-Methylmalonate semialdehyde. (S)-3-Hydroxyisobutyrate + NAD+ <=> (S)-Methylmalonate semialdehyde + NADH + H+ (R05066, EC 1.1.1.31). Catalysed by 3-hydroxyisobutyrate dehydrogenase: hibadhb (107373763), hibadha (107383377).
(S)-Methylmalonate semialdehyde <=> Propanoyl-CoA. (S)-Methylmalonate semialdehyde + CoA + NAD+ <=> Propanoyl-CoA + CO2 + NADH + H+ (R00935, EC 1.2.1.27). Catalysed by malonate-semialdehyde dehydrogenase (acetylating) / methylmalonate-semialdehyde dehydrogenase: aldh6a1.
(S)-Methylmalonate semialdehyde <=> Methylmalonate. (S)-Methylmalonate semialdehyde + NAD+ + H2O <=> Methylmalonate + NADH + H+ (R03869, EC 1.2.1.3). Catalysed by aldehyde dehydrogenase (NAD+): aldh16a1, aldh2, 107380741, 107380742, aldh3a2b; aldehyde dehydrogenase family 9 member A1: aldh9a1b, aldh9a1a.1; aldehyde dehydrogenase family 7 member A1: aldh7a1.
(S)-Methylmalonate semialdehyde <=> Methylmalonate. Methylmalonate + Hydrogen peroxide <=> (S)-Methylmalonate semialdehyde + Oxygen + H2O (R03871, EC 1.2.3.1). Catalysed by aldehyde oxidase: aox6.
(S)-Methylmalonate semialdehyde <=> L-3-Aminoisobutanoate. L-3-Aminoisobutanoate + 2-Oxoglutarate <=> (S)-Methylmalonate semialdehyde + L-Glutamate (R04188, EC 2.6.1.22). Catalysed by 4-aminobutyrate aminotransferase / (S)-3-amino-2-methylpropionate transaminase: abat.
2-Methylpropanoyl-CoA <=> [Dihydrolipoyllysine-residue (2-methylpropanoyl)transferase] S-(2-methylpropanoyl)dihydrolipoyllysine. 2-Methylpropanoyl-CoA + Enzyme N6-(dihydrolipoyl)lysine <=> CoA + [Dihydrolipoyllysine-residue (2-methylpropanoyl)transferase] S-(2-methylpropanoyl)dihydrolipoyllysine (R02662, EC 2.3.1.168). Catalysed by 2-oxoisovalerate dehydrogenase E2 component (dihydrolipoyl transacylase): dbt.
(9Z,12Z,15Z)-Octadecatrienoic acid <=> Phosphatidylcholine. Phosphatidylcholine + H2O <=> 1-Acyl-sn-glycero-3-phosphocholine + (9Z,12Z,15Z)-Octadecatrienoic acid (R07859, EC 3.1.1.4). Catalysed by secretory phospholipase A2: pla2g12b (107375763), pla2g10 (107378410), proca1 (107379992), pla2g12a (107389104), pla2g1b (107393581), 107393706, pla2g3 (107396105), 107396433, 107396450, 107397045; phospholipase B1, membrane-associated: 107377838, plb1 (107392160); cytosolic phospholipase A2: pla2g4c (107391550), pla2g4a (107392886); calcium-independent phospholipase A2: pla2g6 (107375180); HRAS-like suppressor 3: rarres3l (107377419).
Phosphatidylcholine <=> Phosphatidate. Phosphatidylcholine + H2O <=> Phosphatidate + Choline (R01310, EC 3.1.4.4). Catalysed by phospholipase D1/2: pld1b (107383128), pld2 (107386502), pld1a (107392072); phospholipase D3/4: pld7 (107377598), pld3 (107379794), pld4 (107392460).
(9Z,12Z,15Z)-Octadecatrienoic acid <=> Phosphatidylcholine. Phosphatidylcholine + H2O <=> 2-Acyl-sn-glycero-3-phosphocholine + (9Z,12Z,15Z)-Octadecatrienoic acid (R07860, EC 3.1.1.32). Catalysed by HRAS-like suppressor 3: rarres3l.
Phenylpyruvate <=> 2-Hydroxyphenylacetate. Phenylpyruvate + Oxygen <=> 2-Hydroxyphenylacetate + CO2 (R01372, EC 1.13.11.27). Catalysed by 4-hydroxyphenylpyruvate dioxygenase: hpda, hpdb.
Phenylpyruvate <=> 2-Hydroxy-3-phenylpropenoate (R01378, EC 5.3.2.1). Catalysed by phenylpyruvate tautomerase: mif (107372730).
L-Phenylalanine <=> Phenylpyruvate. L-Phenylalanine + H2O + Oxygen <=> Phenylpyruvate + Ammonia + Hydrogen peroxide (R00689, EC 1.4.3.2). Catalysed by L-amino-acid oxidase: 107374444, 107374445, il4i1.
Phenylacetic acid <=> Phenylacetaldehyde. Phenylacetaldehyde + NAD+ + H2O <=> Phenylacetic acid + NADH + H+ (R02536, EC 1.2.1.5). Catalysed by aldehyde dehydrogenase (NAD(P)+): aldh3b1, aldh3b4.
Phenylacetic acid <=> Phenylacetaldehyde. Phenylacetaldehyde + NADP+ + H2O <=> Phenylacetic acid + NADPH + H+ (R02537, EC 1.2.1.5). Catalysed by aldehyde dehydrogenase (NAD(P)+): aldh3b1, aldh3b4.
3-Fumarylpyruvate <=> Fumarate + Pyruvate. 3-Fumarylpyruvate + H2O <=> Fumarate + Pyruvate (R01085, EC 3.7.1.5). Catalysed by acylpyruvate hydrolase: fahd1 (107376542).
Gentisate aldehyde <=> 2,5-Dihydroxybenzoate. 2,5-Dihydroxybenzoate + Hydrogen peroxide <=> Gentisate aldehyde + Oxygen + H2O (R02657, EC 1.2.3.1). Catalysed by aldehyde oxidase: aox6.
L-Phenylalanine <=> Phenethylamine. L-Phenylalanine <=> Phenethylamine + CO2 (R00699, EC 4.1.1.28). Catalysed by aromatic-L-amino-acid/L-tryptophan decarboxylase: ddc.
L-Phenylalanine <=> L-Tyrosine. Tetrahydrobiopterin + L-Phenylalanine + Oxygen <=> Dihydrobiopterin + L-Tyrosine + H2O (R01795, EC 1.14.16.1). Catalysed by phenylalanine-4-hydroxylase: pah (107386776).
L-Tyrosine + 3,4-Dihydroxy-L-phenylalanine <=> Dopaquinone. 3,4-Dihydroxy-L-phenylalanine + L-Tyrosine + Oxygen <=> Dopaquinone + 3,4-Dihydroxy-L-phenylalanine + H2O (R02078, EC 1.14.18.1). Catalysed by tyrosinase: tyr, 107386962.
3-(4-Hydroxyphenyl)pyruvate <=> 2-Hydroxy-3-(4-hydroxyphenyl)propenoate (R03342, EC 5.3.2.1). Catalysed by phenylpyruvate tautomerase: mif.
4-Hydroxyphenylacetaldehyde <=> 4-Hydroxyphenylacetate. 4-Hydroxyphenylacetaldehyde + NAD+ + H2O <=> 4-Hydroxyphenylacetate + NADH + H+ (R02695, EC 1.2.1.5). Catalysed by aldehyde dehydrogenase (NAD(P)+): aldh3b1, aldh3b4.
4-Hydroxyphenylacetaldehyde <=> 4-Hydroxyphenylacetate. 4-Hydroxyphenylacetaldehyde + NADP+ + H2O <=> 4-Hydroxyphenylacetate + NADPH + H+ (R02697, EC 1.2.1.5). Catalysed by aldehyde dehydrogenase (NAD(P)+): aldh3b1, aldh3b4.
Mandelonitrile <=> Prunasin. Prunasin + H2O <=> Mandelonitrile + D-Glucose (R02558, EC 3.2.1.21). Catalysed by beta-glucosidase: gba3 (107377441).
Prunasin <=> Amygdalin. Prunasin + D-Glucose <=> Amygdalin + H2O (R02985, EC 3.2.1.21). Catalysed by beta-glucosidase: gba3.
Quercetin <=> Isoquercitrin. Isoquercitrin + H2O <=> Quercetin + beta-D-Glucose (R13065, EC 3.2.1.21). Catalysed by beta-glucosidase: gba3.
4-Coumaryl alcohol <=> p-Hydroxyphenyl lignin (R04007, EC 1.11.1.7). Catalysed by peroxiredoxin 6: 107384377, prdx6 (107396463).
Coniferyl alcohol <=> Guaiacyl lignin (R02596, EC 1.11.1.7). Catalysed by peroxiredoxin 6: 107384377, prdx6.
Sinapyl alcohol <=> Syringyl lignin (R03919, EC 1.11.1.7). Catalysed by peroxiredoxin 6: 107384377, prdx6.
cis-Aconitate <=> Itaconate. cis-Aconitate <=> Itaconate + CO2 (R02243, EC 4.1.1.6). Catalysed by aconitate decarboxylase: acod1 (107389734).
Citrate <=> beta-Citryl-L-glutamate. ATP + Citrate + L-Glutamate <=> ADP + Orthophosphate + beta-Citryl-L-glutamate (R10677, EC 6.3.1.17). Catalysed by beta-citrylglutamate/N-acetylaspartylglutamate synthase: rimkla (107390714).
3-Phospho-D-glyceroyl phosphate <=> 2,3-Bisphospho-D-glycerate (R01662, EC 5.4.2.4). Catalysed by bisphosphoglycerate/phosphoglycerate mutase: bpgm.
2,3-Bisphospho-D-glycerate <=> 3-Phospho-D-glycerate. 2,3-Bisphospho-D-glycerate + Protein histidine <=> 3-Phospho-D-glycerate + Protein N(tau)-phospho-L-histidine (R01516, EC 5.4.2.11). Catalysed by bisphosphoglycerate/phosphoglycerate mutase: bpgm.
2,3-Bisphospho-D-glycerate <=> 2-Phospho-D-glycerate. 2,3-Bisphospho-D-glycerate + H2O <=> 2-Phospho-D-glycerate + Orthophosphate (R09532, EC 3.1.3.80). Catalysed by multiple inositol-polyphosphate phosphatase / 2,3-bisphosphoglycerate 3-phosphatase: minpp1a (107376031), minpp1b (107387490).
D-Ribulose 5-phosphate <=> D-Ribulose. ATP + D-Ribulose <=> ADP + D-Ribulose 5-phosphate (R01526, EC 2.7.1.47). Catalysed by D-ribulokinase: fggy (107384376).
GTP <=> GMP. GTP + H2O <=> GMP + Diphosphate (R00426, EC 3.6.1.9). Catalysed by ectonucleotide pyrophosphatase/phosphodiesterase family member 1/3: enpp1, 107394417.
GMP <=> GDP. GDP + H2O <=> GMP + Orthophosphate (R00328, EC 3.6.1.5, 3.6.1.6). Catalysed by apyrase: entpd3, entpd1; ectonucleoside triphosphate diphosphohydrolase 5/6: entpd6 (107372628), 107374543, entpd5b (107378096), entpd5a (107392375); soluble calcium-activated nucleotidase 1: cant1a (107377059), cant1b (107392387); ectonucleoside triphosphate diphosphohydrolase 4: entpd4 (107393774).
GDP <=> GTP. GTP + H2O <=> GDP + Orthophosphate (R00335, EC 3.6.1.5). Catalysed by apyrase: entpd3, entpd1.
Guanosine 3'-diphosphate 5'-triphosphate <=> Guanosine 3',5'-bis(diphosphate). Guanosine 3'-diphosphate 5'-triphosphate + H2O <=> Guanosine 3',5'-bis(diphosphate) + Orthophosphate (R03409, EC 3.6.1.11). Catalysed by exopolyphosphatase: prune1 (107380698).
Guanosine 3',5'-bis(diphosphate) <=> GDP. Guanosine 3',5'-bis(diphosphate) + H2O <=> GDP + Diphosphate (R00336, EC 3.1.7.2). Catalysed by guanosine-3',5'-bis(diphosphate) 3'-pyrophosphohydrolase: hddc3 (107382012).
GDP <=> GTP. GTP + Pyruvate <=> GDP + Phosphoenolpyruvate (R00430, EC 2.7.1.40). Catalysed by pyruvate kinase: pklr, pkma, 107388617.
GTP <=> 3',5'-Cyclic GMP. GTP <=> 3',5'-Cyclic GMP + Diphosphate (R00434, EC 4.6.1.1, 4.6.1.2). Catalysed by adenylate cyclase 1: 107383914, adcy1a (107393050); adenylate cyclase 2: 107376988, adcy2a (107378756), adcy2b (107383184); adenylate cyclase 3: adcy3a (107378974); adenylate cyclase 5: adcy5 (107389655); adenylate cyclase 6: 107390847, adcy6a (107391215); adenylate cyclase 7: adcy7 (107381237); adenylate cyclase 8: si:dkey-206f10.1 (107377600), adcy8 (107383681), 107384598; adenylate cyclase 9: adcy9 (107376487), adcy9a (107390534); guanylate cyclase soluble subunit alpha: gucy1a1 (107375309), gucy1a2 (107380439); guanylate cyclase soluble subunit beta: gucy1b1 (107375310); heat-stable enterotoxin receptor: gucy2ca (107376314), gucy2cb (107395148); guanylate cyclase 2D/E: 107383747; guanylate cyclase 2F: gc2 (107377015), gucy2f (107380720); atrial natriuretic peptide receptor 1: npr1b (107379009); atrial natriuretic peptide receptor 2: npr2 (107375102), 107396738.
3',5'-Cyclic GMP <=> GMP. 3',5'-Cyclic GMP + H2O <=> GMP (R01234, EC 3.1.4.17, 3.1.4.35). Catalysed by rod cGMP-specific 3',5'-cyclic phosphodiesterase subunit alpha: pde6a (107380550); cGMP-inhibited 3',5'-cyclic phosphodiesterase B: pde3b (107381568); dual 3',5'-cyclic-AMP and -GMP phosphodiesterase 11: pde11a (107389986), pde11al (107395328); calcium/calmodulin-dependent 3',5'-cyclic nucleotide phosphodiesterase: pde1cb (107383797), pde1b (107385307), pde1a (107389528); rod cGMP-specific 3',5'-cyclic phosphodiesterase subunit beta: pde6b (107372656); cone cGMP-specific 3',5'-cyclic phosphodiesterase subunit alpha': pde6c (107387898); retinal rod rhodopsin-sensitive cGMP 3',5'-cyclic phosphodiesterase subunit delta: pde6d (107387325); retinal rod rhodopsin-sensitive cGMP 3',5'-cyclic phosphodiesterase subunit gamma: pde6gb (107387271); retinal cone rhodopsin-sensitive cGMP 3',5'-cyclic phosphodiesterase subunit gamma: pde6hb (107376293); high affinity cGMP-specific 3',5'-cyclic phosphodiesterase 9: pde9ac (107380344), 107382749; cGMP-specific 3',5'-cyclic phosphodiesterase: 107384726, pde5ab (107395347); cGMP-dependent 3',5'-cyclic phosphodiesterase: pde2a (107380473); cAMP and cAMP-inhibited cGMP 3',5'-cyclic phosphodiesterase 10: pde10a (107375758); cGMP-inhibited 3',5'-cyclic phosphodiesterase A: 107380405, 107388602.
Guanine <=> GMP. GMP + Diphosphate <=> Guanine + 5-Phospho-alpha-D-ribose 1-diphosphate (R01229, EC 2.4.2.8). Catalysed by hypoxanthine phosphoribosyltransferase: hprt1 (107379265), hprt1l (107388910).
Xanthine <=> Xanthosine 5'-phosphate. Xanthosine 5'-phosphate + Diphosphate <=> Xanthine + 5-Phospho-alpha-D-ribose 1-diphosphate (R02142, EC 2.4.2.8). Catalysed by hypoxanthine phosphoribosyltransferase: hprt1, hprt1l.
Xanthosine 5'-phosphate <=> Xanthosine. Xanthosine 5'-phosphate + H2O <=> Xanthosine + Orthophosphate (R02719, EC 3.1.3.5). Catalysed by 5'-nucleotidase: nt5c2l1, nt5c2a, 107377725, nt5m, nt5c1ab, nt5c2, nt5c1aa, 107396068; 5'-nucleotidase: nt5e.
Xanthosine <=> Xanthine. Xanthosine + Orthophosphate <=> Xanthine + alpha-D-Ribose 1-phosphate (R02297, EC 2.4.2.1). Catalysed by purine-nucleoside phosphorylase: pnp5a, pnp4b, pnp5b, pnp4a, pnp6.
1,7-Dimethylxanthine <=> 5-Acetylamino-6-formylamino-3-methyluracil (R07940, EC 2.3.1.5). Catalysed by arylamine N-acetyltransferase: 107373583, 107382082.
1,7-Dimethylxanthine <=> 1,7-Dimethyluric acid. 1,7-Dimethylxanthine + Oxygen + H2O <=> 1,7-Dimethyluric acid + Hydrogen peroxide (R07977, EC 1.17.3.2). Catalysed by xanthine dehydrogenase/oxidase: xdh.
dGTP <=> dGMP. dGTP + H2O <=> dGMP + Diphosphate (R01855, EC 3.6.1.-). Catalysed by XTP/dITP diphosphohydrolase: itpa (107393450).
Deoxyguanosine <=> dGMP. ATP + Deoxyguanosine <=> ADP + dGMP (R01967, EC 2.7.1.113). Catalysed by deoxycitidine/deoxyadenosine/deoxyguanosine kinase: zgc:110540 (107373220), dck (107395118); deoxyguanosine kinase: dguok (107394221).
Deoxyguanosine <=> dGMP. dGMP + H2O <=> Deoxyguanosine + Orthophosphate (R01968, EC 3.1.3.5, 3.1.3.89). Catalysed by 5'-nucleotidase: nt5c2l1, nt5c2a, 107377725, nt5m, nt5c1ab, nt5c2, nt5c1aa, 107396068; 5'-deoxynucleotidase: hddc2 (107378018); 5'-nucleotidase: nt5e.
Deoxyguanosine <=> Guanine. Deoxyguanosine + Orthophosphate <=> Guanine + 2-Deoxy-D-ribose 1-phosphate (R01969, EC 2.4.2.1). Catalysed by purine-nucleoside phosphorylase: pnp5a, pnp4b, pnp5b, pnp4a, pnp6.
Dihydrofolate <=> Folate. Dihydrofolate + NAD+ <=> Folate + NADH + H+ (R02235, EC 1.5.1.3). Catalysed by dihydrofolate reductase: dhfr, 107373958, zgc:153031.
Folate <=> Tetrahydrofolate. Tetrahydrofolate + 2 NAD+ <=> Folate + 2 NADH + 2 H+ (R00937, EC 1.5.1.3). Catalysed by dihydrofolate reductase: dhfr, 107373958, zgc:153031.
Tetrahydrofolate <=> 10-Formyltetrahydrofolate. 10-Formyltetrahydrofolate + NADP+ + H2O <=> Tetrahydrofolate + CO2 + NADPH + H+ (R00941, EC 1.5.1.6). Catalysed by formyltetrahydrofolate dehydrogenase: 107385971, aldh1l2 (107395064).
